1382925.3 (emmamglass/PATHGENN): Glycerolipid metabolism
Organism: Helicobacter pylori oki673
3 reactions and 3 genes.
The model file names no subsystems; reactions are grouped by the subsystem or pathway that their identifiers have in BiGG, VMH, KEGG or MetaCyc, so a group may be only a fragment of its pathway.
The model names genes by KEGG entries, such as mhw:ACT01_07725. These are probably homologs, not this organism's own genes.

1. Phosphatidylglycerol:Membrane-Derived-Oligosaccharide-D-Glucose Glycerophosphotransferase (rxn06850_c), EC 2.7.8.20
   Diglucosyl-diacylglycerol + Phosphatidylglycerol <-> Glycerophosphoglycoglycerolipid + 1,2-Diacyl-sn-glycerol  (cytosol)
   Genes: mhw:ACT01_07725

2. ATP:1,2-diacylglycerol 3-phosphotransferase (rxn06139_c), EC 2.7.1.107
   1,2-Diacyl-sn-glycerol + ATP <-> ADP + H+ + 1,2-diacyl-sn-glycerol 3-phosphate  (cytosol)
   Genes: hhr:HPSH417_03360

3. UDPglucose:1,2-diacylglycerol 3-D-glucosyltransferase (rxn06219_c), EC 2.4.1.157, 2.4.1.336
   UDP-glucose + 1,2-Diacyl-sn-glycerol <-> Glcbeta1->3acyl2Gro + UDP  (cytosol)
   Genes: mpz:Marpi_0366